CHCC10675 (Chrats-Melkonian/mi_cheese): Amino acids and related molecules
Organism: an organism or community that the file does not name
14 reactions and 9 genes.
The model file names no subsystems; reactions are grouped by the subsystem or pathway that their identifiers have in BiGG, VMH, KEGG or MetaCyc, so a group may be only a fragment of its pathway.

- Acetyl-CoA + H2O + 2,3,4,5-Tetrahydrodipicolinate -> Coenzyme A + N Acetyl L 2 amino 6 oxopimelate in the cytosol. Tetrahydrodipicolinate acetyltransferase (EC 2.3.1.-, 2.3.1.89), encoded by CHCC10675_ID_16_112.
- L-Glutamate + N Acetyl L 2 amino 6 oxopimelate -> 2-Oxoglutarate + N6 Acetyl LL 2 6 diaminopimelate in the cytosol. Acetyl L L diaminopimelate aminotransferase, encoded by CHCC10675_ID_32_50.
- H2O + N6 Acetyl LL 2 6 diaminopimelate <-> LL-2,6-Diaminoheptanedioate + Acetate in the cytosol. N6 acetyl LL 2 6 diaminoheptanedioate amidohydrolase, encoded by CHCC10675_ID_16_111.
- 2-Oxoglutarate + L Ornithine -> L-Glutamate + L-Glutamate 5-semialdehyde in the cytosol. Ornithine transaminase (EC 2.6.1.13), no gene assigned.
- N2-Acetyl-L-ornithine + L-Glutamate <-> N-Acetyl-L-glutamate + L Ornithine in the cytosol. Ornithine transacetylase (EC 2.3.1.35), encoded by CHCC10675_ID_18_23.
- (R)-2,3-Dihydroxy-3-methylpentanoate -> H2O + R 2 Oxo 3 methylpentanoate in the cytosol. Dihydroxy acid dehydratase  2 3 dihydroxy 3 methylpentanoate, no gene assigned.
- H2O + L-Isoleucine + Nicotinamide adenine dinucleotide <-> H+ + Nicotinamide adenine dinucleotide - reduced + Ammonium + R 2 Oxo 3 methylpentanoate in the cytosol. Isoleucine dehydrogenase (EC 1.4.1.20, 1.4.1.9), no gene assigned.
- H+ + H2O + 1-(5-Phosphoribosyl)-AMP -> 1-(5-Phosphoribosyl)-5-[(5-phosphoribosylamino)methylideneamino]imidazole-4-carboxamide in the cytosol. Phosphoribosyl AMP cyclohydrolase (EC 3.5.4.19), encoded by CHCC10675_ID_42_22.
- O-Succinyl-L-homoserine + Methanethiol -> H+ + L-Methionine + Succinate in the cytosol. O succinylhomoserine lyase  methanethiol (EC 4.2.99.9), encoded by CHCC10675_ID_22_9.
- Hydrogen peroxide + L-Methionine -> H2O + L methionine R oxide in the cytosol. L methionine R oxide  H2O2, encoded by CHCC10675_ID_32_166.
- Reduced thioredoxin + L methionine R oxide -> H2O + L-Methionine + Oxidized thioredoxin in the cytosol. L methionine R oxide reductase  trdrd, encoded by CHCC10675_ID_32_166.
- Hydrogen peroxide + L-Methionine -> H2O + L Methionine S oxide in the cytosol. L methionine S oxide reductase  H2O2, encoded by CHCC10675_ID_22_87.
- Reduced thioredoxin + L Methionine S oxide -> H2O + L-Methionine + Oxidized thioredoxin in the cytosol. L methionine S oxide reductase  trdrd (EC 1.8.4.13, 1.8.4.14), encoded by CHCC10675_ID_22_87.
- L-Cysteine + H2O -> H+ + Hydrogen sulfide + Ammonium + Pyruvate in the cytosol. Tryptophanase  L cysteine (EC 4.4.1.1, 4.4.1.28, 4.4.1.8), encoded by CHCC10675_ID_18_42.

Genes: CHCC10675_ID_16_111, CHCC10675_ID_16_112, CHCC10675_ID_32_50, CHCC10675_ID_32_166, CHCC10675_ID_22_87, CHCC10675_ID_18_23, CHCC10675_ID_42_22, CHCC10675_ID_22_9, CHCC10675_ID_18_42